cvulgaris_SEED_model (BioSystemsUM/merlinv4_paper): Glyoxylate and dicarboxylate metabolism
Organism: an organism or community that the file does not name
15 reactions and 15 genes.
The model file names no subsystems; reactions are grouped by the subsystem or pathway that their identifiers have in BiGG, VMH, KEGG or MetaCyc, so a group may be only a fragment of its pathway.

reaction | equation | compartment | EC | gene rule | PMID
hydrogen-peroxide:hydrogen-peroxide oxidoreductase | 2 H2O2 => 2 H2O + O2 | cytosol_0 | 1.11.1.21, 1.11.1.6 | maker_Scaffold_805-augustus-gene-0.115-mRNA-1 | -
hydrogen-peroxide:hydrogen-peroxide oxidoreductase | 2 H2O2 => 2 H2O + O2 | peroxisome_0 | 1.11.1.21, 1.11.1.6 | maker_Scaffold_805-augustus-gene-0.115-mRNA-1 | -
Glycolate oxygen 2 oxidoreductase x0 | O2 + Glycolate => H2O2 + Glyoxalate | peroxisome_0 | 1.1.3.15 | genemark_Scaffold_1773-abinit-gene-0.7-mRNA-1 or maker_Scaffold_263-snap-gene-0.78-mRNA-1 | -
isocitrate glyoxylate lyase succinate forming x0 | D-threo-Isocitric acid <=> Succinate + Glyoxalate | peroxisome_0 | 4.1.3.1 | maker_Scaffold_12-augustus-gene-0.30-mRNA-1 | -
Formate:NAD+ oxidoreductase | NAD + Formate => NADH + CO2 | cytosol_0 | 1.17.1.9, 1.2.1.2 | unknown gene | -
Formate:NAD+ oxidoreductase | NAD + Formate => NADH + CO2 | mitochondria_0 | 1.17.1.9, 1.2.1.2 | unknown gene | -
glycine synthase | NAD + Glycine + Tetrahydrofolate => NADH + CO2 + NH3 + 5-10-Methylenetetrahydrofolate | mitochondria_0 | 1.4.4.2, 1.8.1.4, 2.1.2.10 | (maker_Scaffold_68-augustus-gene-0.77-mRNA-1 or maker_Scaffold_801-augustus-gene-0.50-mRNA-1) or (maker_Scaffold_1889-snap-gene-0.22-mRNA-1 or genemark_Scaffold_704-abinit-gene-0.22-mRNA-1) or maker_Scaffold_509-augustus-gene-0.133-mRNA-1 or maker_Scaffold_859-augustus-gene-0.57-mRNA-1 | -
glycolaldehyde:NAD+ oxidoreductase | H2O + NAD + Glycolaldehyde <=> NADH + 2 H+ + Glycolate | cytosol_0 | 1.2.1.21 | unknown gene | -
2-Phosphoglycolate phosphohydrolase | H2O + 2-Phosphoglycolate <=> Phosphate + Glycolate | cytosol_0 | 3.1.3.18 | maker_Scaffold_64-snap-gene-0.303-mRNA-1 or maker_Scaffold_535-snap-gene-0.64-mRNA-1 | -
2-Phosphoglycolate phosphohydrolase | H2O + 2-Phosphoglycolate <=> Phosphate + Glycolate | nucleus_0 | 3.1.3.18 | maker_Scaffold_535-snap-gene-0.64-mRNA-1 or maker_Scaffold_64-snap-gene-0.303-mRNA-1 | -
D Ribulose 1 5 bisphosphate oxygenase d0 | O2 + D-Ribulose 1,5-bisphosphate => 2 H+ + 3-Phosphoglycerate + 2-Phosphoglycolate | stroma_0 | 4.1.1.-, 4.1.1.39 | maker_Scaffold_1655-augustus-gene-0.11-mRNA-1 or maker_Scaffold_327-augustus-gene-0.94-mRNA-1 or genemark_Scaffold_1655-abinit-gene-0.2-mRNA-1 | -
2-Phosphoglycolate phosphohydrolase | H2O + 2-Phosphoglycolate <=> Phosphate + Glycolate | stroma_0 | 3.1.3.18 | maker_Scaffold_64-snap-gene-0.303-mRNA-1 or maker_Scaffold_535-snap-gene-0.64-mRNA-1 | -
Glycolate oxygen 2 oxidoreductase d0 | O2 + Glycolate => H2O2 + Glyoxalate | stroma_0 | 1.1.3.15 | maker_Scaffold_263-snap-gene-0.78-mRNA-1 or genemark_Scaffold_1773-abinit-gene-0.7-mRNA-1 | -
D Ribulose 1 5 bisphosphate oxygenase x0 | O2 + D-Ribulose 1,5-bisphosphate => 2 H+ + 3-Phosphoglycerate + 2-Phosphoglycolate | peroxisome_0 | 4.1.1.-, 4.1.1.39 | genemark_Scaffold_1655-abinit-gene-0.2-mRNA-1 or maker_Scaffold_1655-augustus-gene-0.11-mRNA-1 or maker_Scaffold_327-augustus-gene-0.94-mRNA-1 | -
isocitrate glyoxylate lyase succinate forming | D-threo-Isocitric acid <=> Succinate + Glyoxalate | cytosol_0 | 4.1.3.1 | maker_Scaffold_12-augustus-gene-0.30-mRNA-1 | -

Genes: maker_Scaffold_805-augustus-gene-0.115-mRNA-1, maker_Scaffold_263-snap-gene-0.78-mRNA-1, genemark_Scaffold_1773-abinit-gene-0.7-mRNA-1, maker_Scaffold_68-augustus-gene-0.77-mRNA-1, maker_Scaffold_801-augustus-gene-0.50-mRNA-1, maker_Scaffold_1889-snap-gene-0.22-mRNA-1, genemark_Scaffold_704-abinit-gene-0.22-mRNA-1, maker_Scaffold_509-augustus-gene-0.133-mRNA-1, maker_Scaffold_859-augustus-gene-0.57-mRNA-1, maker_Scaffold_64-snap-gene-0.303-mRNA-1, maker_Scaffold_535-snap-gene-0.64-mRNA-1, maker_Scaffold_1655-augustus-gene-0.11-mRNA-1, maker_Scaffold_327-augustus-gene-0.94-mRNA-1, genemark_Scaffold_1655-abinit-gene-0.2-mRNA-1, maker_Scaffold_12-augustus-gene-0.30-mRNA-1